Arginine and proline metabolism in an organism or community that the file does not name
Subsystem of bin5.mdl (vicru93/Community-scale-metabolic-modelling-in-AD), a genome-scale metabolic model of an organism or community that the file does not name. It holds 18 reactions and 31 genes.
The model file names no subsystems; reactions are grouped by the subsystem or pathway that their identifiers have in BiGG, VMH, KEGG or MetaCyc, so a group may be only a fragment of its pathway.

1. N2-Acetyl-L-ornithine:2-oxoglutarate aminotransferase, EC 2.6.1.11
   2-Oxoglutarate + N-Acetylornithine <=> L-Glutamate + 2-Acetamido-5-oxopentanoate  (cytosol)
   Genes: bin5_SPAdes_re-assembly_contigs.fa_assembly.RAST.CDS.1213_mRNA and bin5_SPAdes_re-assembly_contigs.fa_assembly.RAST.CDS.1213

2. Acetyl-CoA:L-glutamate N-acetyltransferase, EC 2.3.1.1
   Acetyl-CoA + L-Glutamate => CoA + H+ + N-Acetyl-L-glutamate  (cytosol)
   Genes: bin5_SPAdes_re-assembly_contigs.fa_assembly.RAST.CDS.1568 or (bin5_SPAdes_re-assembly_contigs.fa_assembly.RAST.CDS.45_mRNA and bin5_SPAdes_re-assembly_contigs.fa_assembly.RAST.CDS.45 and bin5_SPAdes_re-assembly_contigs.fa_assembly.RAST.CDS.1695_mRNA and bin5_SPAdes_re-assembly_contigs.fa_assembly.RAST.CDS.1695)

3. N2-Acetyl-L-ornithine:L-glutamate N-acetyltransferase, EC 2.3.1.35
   L-Glutamate + N-Acetylornithine <=> Ornithine + N-Acetyl-L-glutamate  (cytosol)
   Genes: bin5_SPAdes_re-assembly_contigs.fa_assembly.RAST.CDS.1568

4. N2-Acetyl-L-ornithine amidohydrolase, EC 3.5.1.14, 3.5.1.16
   H2O + N-Acetylornithine <=> Acetate + Ornithine  (cytosol)
   Genes: bin5_SPAdes_re-assembly_contigs.fa_assembly.RAST.CDS.1097 and bin5_SPAdes_re-assembly_contigs.fa_assembly.RAST.CDS.1097_mRNA

5. N-acetyl-L-citrulline amidohydrolase, EC 3.5.1.16
   H2O + N-Acetyl-L-citrulline <=> Acetate + Citrulline  (cytosol)
   Genes: bin5_SPAdes_re-assembly_contigs.fa_assembly.RAST.CDS.1097 and bin5_SPAdes_re-assembly_contigs.fa_assembly.RAST.CDS.1097_mRNA

6. Carbamoyl-phosphate:L-ornithine carbamoyltransferase, EC 2.1.3.3
   Ornithine + Carbamoylphosphate => Phosphate + H+ + Citrulline  (cytosol)
   Genes: bin5_SPAdes_re-assembly_contigs.fa_assembly.RAST.CDS.1214_mRNA and bin5_SPAdes_re-assembly_contigs.fa_assembly.RAST.CDS.1214

7. L-ornithine carboxy-lyase (putrescine-forming), EC 4.1.1.17
   Ornithine + H+ => CO2 + Putrescine  (cytosol)

8. carboxyspermidine:NADP+ oxidoreductase, EC 1.5.1.-, 1.5.1.43
   NADPH + H+ + Putrescine + L-Aspartate4-semialdehyde <=> H2O + NADP + (2S)-2-amino-5-[(3-aminopropyl)amino]pentanoate  (cytosol)
   Genes: bin5_SPAdes_re-assembly_contigs.fa_assembly.RAST.CDS.1111_mRNA and bin5_SPAdes_re-assembly_contigs.fa_assembly.RAST.CDS.1629 and bin5_SPAdes_re-assembly_contigs.fa_assembly.RAST.CDS.1629_mRNA and bin5_SPAdes_re-assembly_contigs.fa_assembly.RAST.CDS.1111

9. carboxyspermidine carboxy-lyase (spermidine-forming), EC 4.1.1.-, 4.1.1.96
   H+ + (2S)-2-amino-5-[(3-aminopropyl)amino]pentanoate => CO2 + Spermidine  (cytosol)
   Genes: bin5_SPAdes_re-assembly_contigs.fa_assembly.RAST.CDS.1628 and bin5_SPAdes_re-assembly_contigs.fa_assembly.RAST.CDS.1628_mRNA

10. ATP:N-acetyl-L-glutamate 5-phosphotransferase, EC 2.7.2.8
   ATP + N-Acetyl-L-glutamate <=> ADP + n-acetylglutamyl-phosphate  (cytosol)
   Genes: bin5_SPAdes_re-assembly_contigs.fa_assembly.RAST.CDS.1212 and bin5_SPAdes_re-assembly_contigs.fa_assembly.RAST.CDS.1212_mRNA

11. N-acetyl-L-glutamate-5-semialdehyde:NADP+ 5-oxidoreductase (phosphrylating), EC 1.2.1.38
   NADPH + H+ + n-acetylglutamyl-phosphate => NADP + Phosphate + 2-Acetamido-5-oxopentanoate  (cytosol)
   Genes: bin5_SPAdes_re-assembly_contigs.fa_assembly.RAST.CDS.1211_mRNA and bin5_SPAdes_re-assembly_contigs.fa_assembly.RAST.CDS.1787 and bin5_SPAdes_re-assembly_contigs.fa_assembly.RAST.CDS.1211 and bin5_SPAdes_re-assembly_contigs.fa_assembly.RAST.CDS.1787_mRNA

12. L-arginine carboxy-lyase (agmatine-forming), EC 4.1.1.19
   L-Arginine + H+ => CO2 + Agmatine  (cytosol)
   Genes: bin5_SPAdes_re-assembly_contigs.fa_assembly.RAST.CDS.754_mRNA and bin5_SPAdes_re-assembly_contigs.fa_assembly.RAST.CDS.754

13. Agmatine amidinohydrolase, EC 3.5.3.11
   H2O + Agmatine => Urea + Putrescine  (cytosol)
   Genes: bin5_SPAdes_re-assembly_contigs.fa_assembly.RAST.CDS.1263_mRNA and bin5_SPAdes_re-assembly_contigs.fa_assembly.RAST.CDS.1263

14. L-Proline:NADP+ 5-oxidoreductase, EC 1.5.1.2
   NADP + L-Proline <=> NADPH + 2 H+ + 1-Pyrroline-5-carboxylate  (cytosol)
   Genes: bin5_SPAdes_re-assembly_contigs.fa_assembly.RAST.CDS.1408_mRNA and bin5_SPAdes_re-assembly_contigs.fa_assembly.RAST.CDS.1408

15. L-Proline:NAD+ 5-oxidoreductase, EC 1.5.1.2
   NAD + L-Proline <=> NADH + 2 H+ + 1-Pyrroline-5-carboxylate  (cytosol)
   Genes: bin5_SPAdes_re-assembly_contigs.fa_assembly.RAST.CDS.1408_mRNA and bin5_SPAdes_re-assembly_contigs.fa_assembly.RAST.CDS.1408

16. L-glutamate 5-semialdehyde dehydratase (spontaneous)
   L-Glutamate5-semialdehyde => H2O + H+ + 1-Pyrroline-5-carboxylate  (cytosol)

17. rxn05129
   Phosphocreatine => Phosphate + Creatinine  (cytosol)

18. Creatinine iminohydrolase, EC 3.5.4.1, 3.5.4.21
   H2O + H+ + Creatinine <=> NH3 + N-Methylhydantoin  (cytosol)
   Genes: bin5_SPAdes_re-assembly_contigs.fa_assembly.RAST.CDS.169_mRNA and bin5_SPAdes_re-assembly_contigs.fa_assembly.RAST.CDS.169